One subsystem of AGORA2 Mitsuokella jalaludinii DSM 13811, a genome-scale metabolic model of Mitsuokella jalaludinii DSM 13811, version 2.01: 20 reactions and 12 genes.
Reactions are grouped by the subsystem they have in other AGORA2 strains.

1. Alpha-Amylase, Extracellular (Strch1 -> Strch2), periplasmatic
   8 H2O + starch, structure 1 (1,6-{7[1,4-Glc], 4[1,4-Glc]}) → 8 D-glucose + starch, structure 2 (1,6-{2[1,4-Glc], [1,4-Glc]})  (periplasm)

2. Oligo-1, 6-Glucosidase (Strch2 ->Strch3), Extracellular, periplasmatic
   H2O + starch, structure 2 (1,6-{2[1,4-Glc], [1,4-Glc]}) → D-glucose + Maltose  (periplasm)

3. Maltodextrin glucosidase (dextrin), EC 3.2.1.20
   Dextrin + 5 H2O → 6 D-glucose  (cytoplasm)
   Genes: g.241944.CDS.1011

4. beta-fructofuranosidase, EC 3.2.1.26
   H2O + Sucrose 6-phosphate → D-Fructose + D-Glucose 6-phosphate  (cytoplasm)
   Genes: g.241944.CDS.1790 or g.241944.CDS.1415 or g.241944.CDS.989

5. glycogen synthase (ADPGlc), EC 2.4.1.21
   ADP alpha-D-glucoside(2-) → ADP + Glycogen + H+  (cytoplasm)
   Genes: g.241944.CDS.42

6. glycogen phosphorylase
   Glycogen + phosphate → D-Glucose 1-phosphate  (cytoplasm)
   Genes: g.241944.CDS.424

7. 3 phospho D glyceroyl phosphate alpha D glucose 1 phosphate 6 phosphotransferase
   3-Phospho-D-glyceroyl phosphate + D-Glucose 1-phosphate ⇌ 3-Phospho-D-glycerate + Alpha-D-Glucose 1,6-bisphosphate  (cytoplasm)
   Genes: g.241944.CDS.1900 or g.241944.CDS.1127

8. Isomaltose 6-alpha-D-glucanohydrolase, EC 3.2.1.10
   H2O + Isomaltose, Brachiose → 2 D-glucose  (cytoplasm)
   Genes: g.241944.CDS.1011

9. maltose-6-phosphate hydrolase, EC 3.2.1.122
   H2O + Maltose 6-phosphate → D-Glucose 6-phosphate + D-glucose  (cytoplasm)

10. trehalose-6-phosphate hydrolase, EC 3.2.1.93
   H2O + alpha,alpha-Trehalose 6-phosphate → D-Glucose 6-phosphate + D-glucose  (cytoplasm)
   Genes: g.241944.CDS.1588

11. Amylomaltase (maltotriose), EC 2.4.1.25
   Maltose + maltotriose → D-glucose + Maltotetraose  (cytoplasm)
   Genes: g.241944.CDS.767

12. Amylomaltase (maltotetraose), EC 2.4.1.25
   Maltose + Maltotetraose → D-glucose + maltopentaose  (cytoplasm)
   Genes: g.241944.CDS.767

13. Amylomaltase (maltopentaose), EC 2.4.1.25
   Maltose + maltopentaose → D-glucose + Maltohexaose  (cytoplasm)
   Genes: g.241944.CDS.767

14. Amylomaltase (maltohexaose), EC 2.4.1.25
   Maltose + Maltohexaose → D-glucose + maltoheptaose  (cytoplasm)
   Genes: g.241944.CDS.767

15. Maltodextrin glucosidase (maltoheptaose), EC 3.2.1.1
   H2O + maltoheptaose → D-glucose + Maltohexaose  (cytoplasm)
   Genes: g.241944.CDS.1011

16. Maltodextrin glucosidase (maltohexaose), EC 3.2.1.1
   H2O + Maltohexaose → D-glucose + maltopentaose  (cytoplasm)
   Genes: g.241944.CDS.1011

17. Maltodextrin glucosidase (maltopentaose), EC 3.2.1.1
   H2O + maltopentaose → D-glucose + Maltotetraose  (cytoplasm)
   Genes: g.241944.CDS.1011

18. Maltodextrin glucosidase (maltotetraose), EC 3.2.1.1
   H2O + Maltotetraose → D-glucose + maltotriose  (cytoplasm)
   Genes: g.241944.CDS.1011

19. Maltodextrin Glucosidase (Maltotriose), EC 3.2.1.20
   H2O + maltotriose → D-glucose + Maltose  (cytoplasm)
   Genes: g.241944.CDS.1011

20. Alpha-Glucosidase, EC 3.2.1.20
   H2O + Maltose → 2 D-glucose  (cytoplasm)
   Genes: g.241944.CDS.1011 or g.241944.CDS.1749 or g.241944.CDS.1342

Genes: g.241944.CDS.767, g.241944.CDS.1011, g.241944.CDS.1790, g.241944.CDS.1415, g.241944.CDS.989, g.241944.CDS.1900, g.241944.CDS.1127, g.241944.CDS.424, g.241944.CDS.42, g.241944.CDS.1749, g.241944.CDS.1342, g.241944.CDS.1588

Subsystem: Starch and sucrose metabolism